A KEGG organism pathway
Organism: Clostridium cf. saccharolyticum K10 (Prokaryotes > Bacteria > Clostridia > Lacrimispora)
Genes are placed on KEGG's reference pathway by orthology. The organism may not use every step.

Reaction sequence 1
1) Acetyl-[acyl-carrier protein] + Malonyl-[acyl-carrier protein] => Acetoacetyl-[acp]. Acetyl-[acyl-carrier protein] + Malonyl-[acyl-carrier protein] <=> Acetoacetyl-[acp] + CO2 + Acyl-carrier protein (R04355, EC 2.3.1.179). Catalysed by 3-oxoacyl-[acyl-carrier-protein] synthase II: CLS_01810.
2) Acetoacetyl-[acp] => (3R)-3-Hydroxybutanoyl-[acyl-carrier protein]. (3R)-3-Hydroxybutanoyl-[acyl-carrier protein] + NADP+ <=> Acetoacetyl-[acp] + NADPH + H+ (R04533, EC 1.1.1.100). Catalysed by 3-oxoacyl-[acyl-carrier protein] reductase: CLS_01800, CLS_09740, CLS_36860.
3) (3R)-3-Hydroxybutanoyl-[acyl-carrier protein] => But-2-enoyl-[acyl-carrier protein]. (3R)-3-Hydroxybutanoyl-[acyl-carrier protein] <=> But-2-enoyl-[acyl-carrier protein] + H2O (R04428, EC 4.2.1.59). Catalysed by 3-hydroxyacyl-[acyl-carrier-protein] dehydratase: CLS_01830.
4) But-2-enoyl-[acyl-carrier protein] => Butyryl-[acp]. Butyryl-[acp] + NAD+ <=> But-2-enoyl-[acyl-carrier protein] + NADH + H+ (R04429, EC 1.3.1.9). Catalysed by enoyl-[acyl-carrier protein] reductase II: CLS_01780.
5) Butyryl-[acp] + Malonyl-[acyl-carrier protein] => 3-Oxohexanoyl-[acp]. Butyryl-[acp] + Malonyl-[acyl-carrier protein] <=> 3-Oxohexanoyl-[acp] + CO2 + Acyl-carrier protein (R04952, EC 2.3.1.179). Catalysed by 3-oxoacyl-[acyl-carrier-protein] synthase II: CLS_01810.
6) 3-Oxohexanoyl-[acp] => (3R)-3-Hydroxyhexanoyl-[acyl-carrier protein]. (3R)-3-Hydroxyhexanoyl-[acyl-carrier protein] + NADP+ <=> 3-Oxohexanoyl-[acp] + NADPH + H+ (R04953, EC 1.1.1.100). Catalysed by 3-oxoacyl-[acyl-carrier protein] reductase: CLS_01800, CLS_09740, CLS_36860.
7) (3R)-3-Hydroxyhexanoyl-[acyl-carrier protein] => trans-Hex-2-enoyl-[acp]. (3R)-3-Hydroxyhexanoyl-[acyl-carrier protein] <=> trans-Hex-2-enoyl-[acp] + H2O (R04954, EC 4.2.1.59). Catalysed by 3-hydroxyacyl-[acyl-carrier-protein] dehydratase: CLS_01830.
8) trans-Hex-2-enoyl-[acp] => Hexanoyl-[acp]. Hexanoyl-[acp] + NAD+ <=> trans-Hex-2-enoyl-[acp] + NADH + H+ (R04955, EC 1.3.1.9). Catalysed by enoyl-[acyl-carrier protein] reductase II: CLS_01780.
9) Hexanoyl-[acp] + Malonyl-[acyl-carrier protein] => 3-Oxooctanoyl-[acp]. Hexanoyl-[acp] + Malonyl-[acyl-carrier protein] <=> 3-Oxooctanoyl-[acp] + CO2 + Acyl-carrier protein (R04957, EC 2.3.1.179). Catalysed by 3-oxoacyl-[acyl-carrier-protein] synthase II: CLS_01810.
10) 3-Oxooctanoyl-[acp] => (3R)-3-Hydroxyoctanoyl-[acyl-carrier protein]. (3R)-3-Hydroxyoctanoyl-[acyl-carrier protein] + NADP+ <=> 3-Oxooctanoyl-[acp] + NADPH + H+ (R04536, EC 1.1.1.100). Catalysed by 3-oxoacyl-[acyl-carrier protein] reductase: CLS_01800, CLS_09740, CLS_36860.
11) (3R)-3-Hydroxyoctanoyl-[acyl-carrier protein] => trans-Oct-2-enoyl-[acp]. (3R)-3-Hydroxyoctanoyl-[acyl-carrier protein] <=> trans-Oct-2-enoyl-[acp] + H2O (R04537, EC 4.2.1.59). Catalysed by 3-hydroxyacyl-[acyl-carrier-protein] dehydratase: CLS_01830.
12) trans-Oct-2-enoyl-[acp] => Octanoyl-[acp]. Octanoyl-[acp] + NAD+ <=> trans-Oct-2-enoyl-[acp] + NADH + H+ (R04958, EC 1.3.1.9). Catalysed by enoyl-[acyl-carrier protein] reductase II: CLS_01780.
13) Octanoyl-[acp] + Malonyl-[acyl-carrier protein] => 3-Oxodecanoyl-[acp]. Octanoyl-[acp] + Malonyl-[acyl-carrier protein] <=> 3-Oxodecanoyl-[acp] + CO2 + Acyl-carrier protein (R04960, EC 2.3.1.179). Catalysed by 3-oxoacyl-[acyl-carrier-protein] synthase II: CLS_01810.
14) 3-Oxodecanoyl-[acp] => (3R)-3-Hydroxydecanoyl-[acyl-carrier protein]. (3R)-3-Hydroxydecanoyl-[acyl-carrier protein] + NADP+ <=> 3-Oxodecanoyl-[acp] + NADPH (R04534, EC 1.1.1.100). Catalysed by 3-oxoacyl-[acyl-carrier protein] reductase: CLS_01800, CLS_09740, CLS_36860.
15) (3R)-3-Hydroxydecanoyl-[acyl-carrier protein] => trans-Dec-2-enoyl-[acp]. (3R)-3-Hydroxydecanoyl-[acyl-carrier protein] <=> trans-Dec-2-enoyl-[acp] + H2O (R04535, EC 4.2.1.59). Catalysed by 3-hydroxyacyl-[acyl-carrier-protein] dehydratase: CLS_01830.
16) trans-Dec-2-enoyl-[acp] => Decanoyl-[acp]. Decanoyl-[acp] + NAD+ <=> trans-Dec-2-enoyl-[acp] + NADH + H+ (R04961, EC 1.3.1.9). Catalysed by enoyl-[acyl-carrier protein] reductase II: CLS_01780.
17) Decanoyl-[acp] + Malonyl-[acyl-carrier protein] => 3-Oxododecanoyl-[acp]. Decanoyl-[acp] + Malonyl-[acyl-carrier protein] <=> 3-Oxododecanoyl-[acp] + CO2 + Acyl-carrier protein (R04963, EC 2.3.1.179). Catalysed by 3-oxoacyl-[acyl-carrier-protein] synthase II: CLS_01810.
18) 3-Oxododecanoyl-[acp] => (3R)-3-Hydroxydodecanoyl-[acyl-carrier protein]. (3R)-3-Hydroxydodecanoyl-[acyl-carrier protein] + NADP+ <=> 3-Oxododecanoyl-[acp] + NADPH + H+ (R04964, EC 1.1.1.100). Catalysed by 3-oxoacyl-[acyl-carrier protein] reductase: CLS_01800, CLS_09740, CLS_36860.
19) (3R)-3-Hydroxydodecanoyl-[acyl-carrier protein] => trans-Dodec-2-enoyl-[acp]. (3R)-3-Hydroxydodecanoyl-[acyl-carrier protein] <=> trans-Dodec-2-enoyl-[acp] + H2O (R04965, EC 4.2.1.59). Catalysed by 3-hydroxyacyl-[acyl-carrier-protein] dehydratase: CLS_01830.
20) trans-Dodec-2-enoyl-[acp] => Dodecanoyl-[acyl-carrier protein]. Dodecanoyl-[acyl-carrier protein] + NAD+ <=> trans-Dodec-2-enoyl-[acp] + NADH + H+ (R04724, EC 1.3.1.9). Catalysed by enoyl-[acyl-carrier protein] reductase II: CLS_01780.
21) Dodecanoyl-[acyl-carrier protein] + Malonyl-[acyl-carrier protein] => 3-Oxotetradecanoyl-[acp]. Dodecanoyl-[acyl-carrier protein] + Malonyl-[acyl-carrier protein] <=> 3-Oxotetradecanoyl-[acp] + CO2 + Acyl-carrier protein (R04726, EC 2.3.1.179). Catalysed by 3-oxoacyl-[acyl-carrier-protein] synthase II: CLS_01810.
22) 3-Oxotetradecanoyl-[acp] => (3R)-3-Hydroxytetradecanoyl-[acyl-carrier protein]. (3R)-3-Hydroxytetradecanoyl-[acyl-carrier protein] + NADP+ <=> 3-Oxotetradecanoyl-[acp] + NADPH + H+ (R04566, EC 1.1.1.100). Catalysed by 3-oxoacyl-[acyl-carrier protein] reductase: CLS_01800, CLS_09740, CLS_36860.
23) (3R)-3-Hydroxytetradecanoyl-[acyl-carrier protein] => trans-Tetradec-2-enoyl-[acp]. (3R)-3-Hydroxytetradecanoyl-[acyl-carrier protein] <=> trans-Tetradec-2-enoyl-[acp] + H2O (R04568, EC 4.2.1.59). Catalysed by 3-hydroxyacyl-[acyl-carrier-protein] dehydratase: CLS_01830.
24) trans-Tetradec-2-enoyl-[acp] => Tetradecanoyl-[acp]. Tetradecanoyl-[acp] + NAD+ <=> trans-Tetradec-2-enoyl-[acp] + NADH + H+ (R04966, EC 1.3.1.9). Catalysed by enoyl-[acyl-carrier protein] reductase II: CLS_01780.
25) Tetradecanoyl-[acp] + Malonyl-[acyl-carrier protein] => 3-Oxohexadecanoyl-[acp]. Tetradecanoyl-[acp] + Malonyl-[acyl-carrier protein] <=> 3-Oxohexadecanoyl-[acp] + CO2 + Acyl-carrier protein (R04968, EC 2.3.1.179). Catalysed by 3-oxoacyl-[acyl-carrier-protein] synthase II: CLS_01810.
26) 3-Oxohexadecanoyl-[acp] => (3R)-3-Hydroxypalmitoyl-[acyl-carrier protein]. (3R)-3-Hydroxypalmitoyl-[acyl-carrier protein] + NADP+ <=> 3-Oxohexadecanoyl-[acp] + NADPH + H+ (R04543, EC 1.1.1.100). Catalysed by 3-oxoacyl-[acyl-carrier protein] reductase: CLS_01800, CLS_09740, CLS_36860.
27) (3R)-3-Hydroxypalmitoyl-[acyl-carrier protein] => trans-Hexadec-2-enoyl-[acp]. (3R)-3-Hydroxypalmitoyl-[acyl-carrier protein] <=> trans-Hexadec-2-enoyl-[acp] + H2O (R04544, EC 4.2.1.59). Catalysed by 3-hydroxyacyl-[acyl-carrier-protein] dehydratase: CLS_01830.
28) trans-Hexadec-2-enoyl-[acp] => Hexadecanoyl-[acp]. Hexadecanoyl-[acp] + NAD+ <=> trans-Hexadec-2-enoyl-[acp] + NADH + H+ (R04969, EC 1.3.1.9). Catalysed by enoyl-[acyl-carrier protein] reductase II: CLS_01780.

Reaction sequence 2 (genes listed for only part of it)
1) Acetyl-CoA => Malonyl-CoA. ATP + Acetyl-CoA + HCO3- <=> ADP + Orthophosphate + Malonyl-CoA (R00742, EC 6.4.1.2). Catalysed by acetyl-CoA carboxylase biotin carboxyl carrier protein: CLS_01820.
2) Malonyl-CoA => Malonyl-[acyl-carrier protein]. Malonyl-CoA + Acyl-carrier protein <=> CoA + Malonyl-[acyl-carrier protein] (R01626, EC 2.3.1.39). Catalysed by [acyl-carrier-protein] S-malonyltransferase: CLS_01790.
3) From the substrate of step 1: Acetyl-CoA => Acetyl-[acyl-carrier protein]. Reaction R01624. No gene is listed for this step.
4) Acetyl-[acyl-carrier protein] + Malonyl-[acyl-carrier protein] => Acetoacetyl-[acp]. Reaction R04355 (CLS_01810), as in step 1 of reaction sequence 1.
Alternative to steps 3-4: Acetyl-CoA + Malonyl-[acyl-carrier protein] => Acetoacetyl-[acp]. Acetyl-CoA + Malonyl-[acyl-carrier protein] <=> Acetoacetyl-[acp] + CoA + CO2 (R10707, EC 2.3.1.180). Catalysed by 3-oxoacyl-[acyl-carrier-protein] synthase III: CLS_01760.

Further reactions
Hexanoyl-CoA => trans-Hex-2-enoyl-CoA. Hexanoyl-CoA + FAD <=> trans-Hex-2-enoyl-CoA + FADH2 (R04751, EC 1.3.8.1). Catalysed by butyryl-CoA dehydrogenase: CLS_36820.
Butanoyl-CoA <=> Crotonoyl-CoA. Butanoyl-CoA + FAD <=> FADH2 + Crotonoyl-CoA (R01175, EC 1.3.8.1). Catalysed by butyryl-CoA dehydrogenase: CLS_36820.
Hexadecanoic acid => Palmitoyl-CoA. ATP + Hexadecanoic acid + CoA <=> AMP + Palmitoyl-CoA + Diphosphate (R01280, EC 6.2.1.3). Catalysed by long-chain-fatty-acid---CoA ligase: CLS_25700.
Hexadecanoyl-[acp] => 3-Oxostearoyl-[acp]. Hexadecanoyl-[acp] + Malonyl-[acyl-carrier protein] <=> 3-Oxostearoyl-[acp] + Acyl-carrier protein + CO2 (R07762, EC 2.3.1.179). Catalysed by 3-oxoacyl-[acyl-carrier-protein] synthase II: CLS_01810.
3-Oxostearoyl-[acp] => (3R)-3-Hydroxyoctadecanoyl-[acyl-carrier protein]. 3-Oxostearoyl-[acp] + NADPH + H+ <=> (3R)-3-Hydroxyoctadecanoyl-[acyl-carrier protein] + NADP+ (R07763, EC 1.1.1.100). Catalysed by 3-oxoacyl-[acyl-carrier protein] reductase: CLS_01800, CLS_09740, CLS_36860.
(3R)-3-Hydroxyoctadecanoyl-[acyl-carrier protein] => (2E)-Octadecenoyl-[acp]. (3R)-3-Hydroxyoctadecanoyl-[acyl-carrier protein] <=> (2E)-Octadecenoyl-[acp] + H2O (R07764, EC 2.3.1.-, 4.2.1.-). Catalysed by 3-hydroxyacyl-[acyl-carrier-protein] dehydratase: CLS_01830.
(2E)-Octadecenoyl-[acp] => Octadecanoyl-[acyl-carrier protein]. (2E)-Octadecenoyl-[acp] + NADH + H+ <=> Octadecanoyl-[acyl-carrier protein] + NAD+ (R07765, EC 1.3.1.9). Catalysed by enoyl-[acyl-carrier protein] reductase II: CLS_01780.

The pathway described above: Fatty acid metabolism - Clostridium cf. saccharolyticum K10
KEGG pathway cso01212
Class: Pathway map

Modules complete in this genome
beta-Oxidation, acyl-CoA synthesis (M00086)
Fatty acid biosynthesis, elongation (M00083)
